Transport in Pantoea dispersa
Subsystem of Pantoea.dispersa_16_model (LanCong07/maize), a genome-scale metabolic model of Pantoea dispersa. It holds 37 reactions.
The model file names no subsystems; reactions are grouped by the subsystem or pathway that their identifiers have in BiGG, VMH, KEGG or MetaCyc, so a group may be only a fragment of its pathway.

1. N-Acetyl-D-glucosamine transport via PEP:Pyr PTS
   N-Acetyl-D-glucosamine [extracellular space] + Phosphoenolpyruvate [cytosol] => N-Acetyl-D-glucosamine 6-phosphate [cytosol] + Pyruvate [cytosol]

2. Galactose transport via PTS
   D-Galactose [extracellular space] + Phosphoenolpyruvate [cytosol] <=> D-Galactose 6-phosphate [cytosol] + Pyruvate [cytosol]

3. Acetate reversible transport via proton symport
   Acetate [cytosol] + H+ [extracellular space] => Acetate [extracellular space] + H+ [cytosol]

4. AMP transport inout via proton symport
   AMP [extracellular space] + H+ [extracellular space] => AMP [cytosol] + H+ [cytosol]

5. L asparagine reversible transport via proton symport
   L-Asparagine [extracellular space] + H+ [extracellular space] => L-Asparagine [cytosol] + H+ [cytosol]

6. L aspartate reversible transport via proton symport
   L-Aspartate [extracellular space] + H+ [extracellular space] => L-Aspartate [cytosol] + H+ [cytosol]

7. Citrate transport in via Mn complex
   Citrate [extracellular space] + H+ [extracellular space] + Manganese [extracellular space] => Citrate [cytosol] + H+ [cytosol] + Manganese [cytosol]

8. Citrate transport in via Ca complex
   Calcium [extracellular space] + Citrate [extracellular space] + H+ [extracellular space] => Calcium [cytosol] + Citrate [cytosol] + H+ [cytosol]

9. CMP transport inout via proton symport
   CMP [extracellular space] + H+ [extracellular space] => CMP [cytosol] + H+ [cytosol]

10. L cystine transport via ABC system
   ATP [cytosol] + L-Cystathionine [extracellular space] + H2O [cytosol] => ADP [cytosol] + L-Cystathionine [cytosol] + H+ [cytosol] + Phosphate [cytosol]

11. Copper transport via ABC system, EC 3.6.3.4
   ATP [cytosol] + Copper [extracellular space] + H2O [cytosol] => ADP [cytosol] + Copper [cytosol] + H+ [cytosol] + Phosphate [cytosol]

12. DTMP transport inout via proton symport
   DTMP [extracellular space] + H+ [extracellular space] => DTMP [cytosol] + H+ [cytosol]

13. Fructose 6 phosphate transport via phosphate antiport
   D-Fructose 6-phosphate [extracellular space] + 2 Phosphate [cytosol] => D-Fructose 6-phosphate [cytosol] + 2 Phosphate [extracellular space]

14. Folate transport via proton simport
   Folate [extracellular space] + H+ [extracellular space] => Folate [cytosol] + H+ [cytosol]

15. GMP transport inout via proton symport
   GMP [extracellular space] + H+ [extracellular space] => GMP [cytosol] + H+ [cytosol]

16. L histidine reversible transport via proton symport
   H+ [extracellular space] + L-Histidine [extracellular space] => H+ [cytosol] + L-Histidine [cytosol]

17. L isoleucine reversible transport via proton symport
   H+ [extracellular space] + L-Isoleucine [extracellular space] => H+ [cytosol] + L-Isoleucine [cytosol]

18. Lactose transport via ABC system (import)
   ATP [cytosol] + H2O [cytosol] + Lactose [extracellular space] => ADP [cytosol] + H+ [cytosol] + Lactose [cytosol] + Phosphate [cytosol]

19. L leucine reversible transport via proton symport
   H+ [extracellular space] + L-Leucine [extracellular space] => H+ [cytosol] + L-Leucine [cytosol]

20. MALTHPabc
   ATP [cytosol] + H2O [cytosol] + Maltoheptaose [extracellular space] => ADP [cytosol] + H+ [cytosol] + Maltoheptaose [cytosol] + Phosphate [cytosol]

21. Maltotriose transport via ABC system, EC 3.6.3
   ATP [cytosol] + H2O [cytosol] + Maltotriose [extracellular space] => ADP [cytosol] + H+ [cytosol] + Maltotriose [cytosol] + Phosphate [cytosol]

22. Melibiose transport via ABC system (import)
   ATP [cytosol] + H2O [cytosol] + Melibiose [extracellular space] => ADP [cytosol] + H+ [cytosol] + Melibiose [cytosol] + Phosphate [cytosol]

23. L phenylalanine reversible transport via proton symport
   H+ [extracellular space] + L-Phenylalanine [extracellular space] => H+ [cytosol] + L-Phenylalanine [cytosol]

24. Riboflavin transport in via proton symport
   H+ [extracellular space] + Riboflavin C17H20N4O6 [extracellular space] => H+ [cytosol] + Riboflavin C17H20N4O6 [cytosol]

25. L serine reversible transport via proton symport
   H+ [extracellular space] + L-Serine [extracellular space] => H+ [cytosol] + L-Serine [cytosol]

26. Sulfate transport via ABC system, EC 3.6.3.25
   ATP [cytosol] + H2O [cytosol] + Sulfate [extracellular space] => ADP [cytosol] + H+ [cytosol] + Phosphate [cytosol] + Sulfate [cytosol]

27. L threonine reversible transport via proton symport
   H+ [extracellular space] + L-Threonine [extracellular space] => H+ [cytosol] + L-Threonine [cytosol]

28. L tryptophan reversible transport via proton symport
   H+ [extracellular space] + L-Tryptophan [extracellular space] => H+ [cytosol] + L-Tryptophan [cytosol]

29. L tyrosine reversible transport via proton symport
   H+ [extracellular space] + L-Tyrosine [extracellular space] => H+ [cytosol] + L-Tyrosine [cytosol]

30. Urea transport via facilitate diffusion
   H+ [extracellular space] + Urea [extracellular space] => H+ [cytosol] + Urea [cytosol]

31. L valine reversible transport via proton symport
   H+ [extracellular space] + L-Valine [extracellular space] => H+ [cytosol] + L-Valine [cytosol]

Boundary reactions, extracellular space, both ways: Coenzyme A; Chloride; 1-deoxy-D-xylulose; Iron (Fe3+).

Boundary reactions, cytosol, both ways: Co2+.

Boundary reactions, extracellular space, leaves the system: Octacosanoyl-CoA.